KBase model GCF_000068585.1: genome-scale metabolic model of Chlamydia trachomatis L2/434/Bu

The model has 737 reactions, 730 metabolites and 266 genes. Metabolites by compartment: cytosol 669, extracellular space 61.
The model file names no subsystems; reactions are grouped by the subsystem or pathway that their identifiers have in BiGG, VMH, KEGG or MetaCyc, so a group may be only a fragment of its pathway.

Subsystems (reactions, genes):
- Reactions with no subsystem: 183, 122
- Exchange and demand reactions: 63, 0
- Glycerophospholipid metabolism: 40, 8
- Transport: 39, 15
- Fatty acid biosynthesis: 30, 8
- Pyrimidine metabolism: 25, 16
- Purine metabolism: 23, 6
- Porphyrin and chlorophyll metabolism: 21, 9
- Lipopolysaccharide biosynthesis: 18, 8
- Phenylalanine, tyrosine and tryptophan biosynthesis: 16, 9
- Transport, Inner Membrane: 15, 4
- Glycolysis / Gluconeogenesis: 14, 12
- Terpenoid backbone biosynthesis: 12, 7
- Pantothenate and CoA biosynthesis: 12, 2
- Ubiquinone and other terpenoid-quinone biosynthesis: 11, 1
- Lipopolysaccharide Biosynthesis / Recycling: 10, 0
- Folate biosynthesis: 9, 3
- Riboflavin metabolism: 9, 5
- Pentose phosphate pathway: 9, 7
- Nicotinate and nicotinamide metabolism: 8, 0
- Glycine, serine and threonine metabolism: 7, 5
- Lysine biosynthesis: 7, 3
- Valine, leucine and isoleucine degradation: 7, 1
- Citrate cycle (TCA cycle): 6, 6
- One carbon pool by folate: 6, 3
- Peptidoglycan biosynthesis: 5, 2
- Amino sugar and nucleotide sugar metabolism: 5, 5
- Cysteine and methionine metabolism: 5, 0
- Starch and sucrose metabolism: 4, 2
- Arginine and proline metabolism: 4, 0
- Alanine, aspartate and glutamate metabolism: 4, 2
- Valine, leucine and isoleucine biosynthesis: 4, 1
- Thiamine metabolism: 4, 1
- Histidine metabolism: 4, 0
- Nitrogen metabolism: 4, 0
- Streptomycin biosynthesis: 4, 0
- Oxidative Phosphorylation: 3, 4
- Vitamin B6 metabolism: 3, 1
- Cofactor and Prosthetic Group Biosynthesis: 3, 2
- Glyoxylate and dicarboxylate metabolism: 3, 1
- Fatty Acid Degradation: 3, 0
- Transport, Vacuolar: 2, 2
- Carbon fixation in photosynthetic organisms: 2, 2
- Inorganic Ion Transport and Metabolism: 2, 3
- Methane metabolism: 2, 1
- Citric Acid Cycle: 2, 2
- D-Glutamine and D-glutamate metabolism: 2, 2
- Glutathione metabolism: 2, 2
- long-chain fatty acid activation: 2, 1
- Sulfur metabolism: 2, 1
- Alternate Carbon Metabolism: 2, 1
- Lipid A-core biosynthesis (E. coli K-12): 2, 0
- Pyruvate metabolism: 2, 0
- superpathway of chorismate metabolism: 2, 0
- Valine, leucine, and isoleucine metabolism: 2, 0
- Caffeine metabolism: 2, 0
- beta-Alanine metabolism: 2, 0
- superpathway of (Kdo)2-lipid A biosynthesis: 1, 1
- (aminomethyl)phosphonate degradation: 1, 1
- superpathway of phospholipid biosynthesis I (bacteria): 1, 2
- Lipoic acid metabolism: 1, 1
- superoxide radicals degradation: 1, 1
- Lysine degradation: 1, 0
- rubber biosynthesis: 1, 1
- heterolactic fermentation: 1, 1
- Butanoate metabolism: 1, 1
- aerobic respiration I (cytochrome c): 1, 2
- Carbon fixation pathways in prokaryotes: 1, 2
- superpathway of cytosolic glycolysis (plants), pyruvate dehydrogenase and TCA cycle: 1, 3
- Nucleotide Metabolism: 1, 1
- Biotin metabolism: 1, 1
- Fructose and mannose metabolism: 1, 1
- pentose phosphate pathway (oxidative branch) I: 1, 1
- Fatty acid activation: 1, 1
- Chloroalkane and chloroalkene degradation: 1, 0
- C5-Branched dibasic acid metabolism: 1, 0
- superpathway of purines degradation in plants: 1, 0
- Proline Metabolism: 1, 0
- Pyridoxine Metabolism: 1, 0
- Threonine and Lysine Metabolism: 1, 0
- Synthesis and degradation of ketone bodies: 1, 0
- L-glutamate degradation V (via hydroxyglutarate): 1, 0
- L-lysine biosynthesis I: 1, 0
- Propanoate metabolism: 1, 0
- L-proline biosynthesis II (from arginine): 1, 0
- Teichoic acid biosynthesis: 1, 0
- Taurine and hypotaurine metabolism: 1, 0
- Transport, Outer Membrane: 1, 0
- Transport, extracellular: 1, 0
- Alanine and Aspartate Metabolism: 1, 0
- Fatty acid synthesis: 1, 0
- superpathway of branched chain amino acid biosynthesis: 1, 0
- Toluene degradation: 1, 0
- Fatty Acid Metabolism: 1, 0
- hydrogen oxidation II (aerobic, NAD): 1, 0
- UTP and CTP dephosphorylation II: 1, 0
- Nucleotides and nucleic acids: 1, 0
- Channel-type facilitator: 1, 0
- Pentose and glucuronate interconversions: 1, 0
- D-Alanine metabolism: 1, 0

Biomass reaction GramNegativeBiomass auto biomass: 35.5403 H2O + 40.1102 ATP + 0.00309647 NAD + 0.00309647 NADP + 0.00309647 CoA + 0.00309647 FAD + 0.00309647 Pyridoxal phosphate + 0.00309647 S-Adenosyl-L-methionine + 0.219088 L-Glutamate + 0.00309647 Heme + 0.00309647 Mn2+ + 0.50987 Glycine + 0.00309647 Zn2+ + 0.427934 L-Alanine + 0.135407 GTP + 0.285438 L-Lysine + 0.200831 L-Aspartate + 0.00309647 GSH + 0.00309647 Sulfate + 0.246697 L-Arginine + 0.0841036 CTP + 0.219088 L-Glutamine + 0.179456 L-Serine + 0.00309647 TPP + 0.00309647 Cu2+ + 0.127801 L-Methionine + 0.0908319 UTP + 0.00309647 Ca2+ + 0.0472019 L-Tryptophan + 0.154519 L-Phenylalanine + 0.120677 L-Tyrosine + 0.0761465 L-Cysteine + 0.00309647 Tetrahydrofolate + 0.00309647 Cl- + 0.375389 L-Leucine + 0.01881 dATP + 0.00309647 Putrescine + 0.0792636 L-Histidine + 0.184355 L-Proline + 0.200831 L-Asparagine + 0.00309647 Co2+ + 0.352233 L-Valine + 0.211073 L-Threonine + 0.00309647 Calomide + 0.00309647 10-Formyltetrahydrofolate + 0.00309647 K+ + 0.00309647 Riboflavin + 0.0132343 dGTP + 0.00309647 Mg + 0.00309647 Spermidine + 0.241799 L-Isoleucine + 0.00309647 5-Methyltetrahydrofolate + 0.0132343 dCTP + 0.01881 TTP + 0.00309647 Siroheme + 0.0250106 Bactoprenyl diphosphate + 0.00309647 Fe2+ + 0.00309647 fe3 + 0.00309647 ACP + 0.00309647 2-Demethylmenaquinone 8 + 0.0250106 core oligosaccharide lipid A + 0.00309647 Menaquinone 8 + 0.010648 phosphatidylethanolamine dioctadecanoyl + 0.010648 Phosphatidylglycerol dioctadecanoyl + 0.00309647 Ubiquinone-8 + 0.0250106 Peptidoglycan polymer (n subunits) + 0.010648 Diisoheptadecanoylphosphatidylethanolamine + 0.010648 Dianteisoheptadecanoylphosphatidylethanolamine + 0.010648 Diisoheptadecanoylphosphatidylglycerol + 0.010648 Dianteisoheptadecanoylphosphatidylglycerol + 0.010648 Stearoylcardiolipin (B. subtilis) + 0.010648 Isoheptadecanoylcardiolipin (B. subtilis) + 0.010648 Anteisoheptadecanoylcardiolipin (B. subtilis) + Protein biosynthesis + DNA replication + RNA transcription => 40 ADP + 39.9969 Phosphate + 0.484607 PPi + 40 H+ + 0.00309647 Dimethylbenzimidazole + 0.00309647 Cobinamide + Biomass + 0.00309647 apo-ACP + 0.0250106 Peptidoglycan polymer (n-1 subunits)